EMBL GEMs Corynebacterium bouchesdurhonense SN14: Nitrogen metabolism
Organism: Corynebacterium bouchesdurhonense SN14
5 reactions and 4 genes.
The model file names no subsystems; reactions are grouped by the subsystem or pathway that their identifiers have in BiGG, VMH, KEGG or MetaCyc, so a group may be only a fragment of its pathway.

1. Carbamate kinase, EC 2.7.2.2
   ATP + CO2 + Ammonium <-> ADP + Carbamoyl phosphate + 2 H+  (cytosol)
   Genes: WP_066524331.1

2. GLYCL 2, EC 2.1.2.10
   CO2 + 5,10-Methylenetetrahydrofolate + NADH + Ammonium -> Glycine + NAD+ + 5,6,7,8-Tetrahydrofolate  (cytosol)
   Genes: WP_066526476.1

3. Carboxylic acid dissociation
   CO2 + H2O <-> Carbonic acid  (cytosol)
   Genes: WP_096877733.1

4. Nitric oxide dioxygenase, EC 1.14.12.17
   NADH + 2 Nitric oxide + 2 O2 -> H+ + NAD+ + 2 Nitrate  (cytosol)
   Genes: WP_066528405.1

5. Nitric oxide dioxygenase, EC 1.14.12.17
   NADPH + 2 Nitric oxide + 2 O2 -> H+ + NADP+ + 2 Nitrate  (cytosol)
   Genes: WP_066528405.1